Histidine metabolism - Shewanella sp. Pdp11
KEGG pathway shep00340
Organism: Shewanella sp. Pdp11 (Prokaryotes > Bacteria > other Gammaproteobacteria > Shewanella)
Derived from the reference map by orthology, which does not show that the pathway is active here.
Only part of this genome's gene assignments is listed here.
Class: Metabolism > Amino acid metabolism

Reactions:
- 5-Phospho-alpha-D-ribose 1-diphosphate <=> 1-(5-Phospho-D-ribosyl)-ATP. 1-(5-Phospho-D-ribosyl)-ATP + Diphosphate <=> ATP + 5-Phospho-alpha-D-ribose 1-diphosphate (R01071, EC 2.4.2.17). Catalysed by ATP phosphoribosyltransferase: hisG (AYJ58_14365).
- N-(5'-Phospho-D-1'-ribulosylformimino)-5-amino-1-(5''-phospho-D-ribosyl)-4-imidazolecarboxamide => D-erythro-1-(Imidazol-4-yl)glycerol 3-phosphate. N-(5'-Phospho-D-1'-ribulosylformimino)-5-amino-1-(5''-phospho-D-ribosyl)-4-imidazolecarboxamide + L-Glutamine <=> D-erythro-1-(Imidazol-4-yl)glycerol 3-phosphate + 1-(5'-Phosphoribosyl)-5-amino-4-imidazolecarboxamide + L-Glutamate (R04558, EC 4.3.2.10). Catalysed by imidazole glycerol-phosphate synthase subunit HisH: AYJ58_14385.
- L-Histidinol => L-Histidinal. L-Histidinol + NAD+ <=> L-Histidinal + NADH + H+ (R03012, EC 1.1.1.23). Catalysed by histidinol dehydrogenase: hisD (AYJ58_14370).
- L-Histidinal => L-Histidine. L-Histidinal + H2O + NAD+ <=> L-Histidine + NADH + H+ (R01163, EC 1.1.1.23). Catalysed by histidinol dehydrogenase: hisD.
- N-Formimino-L-glutamate => L-Glutamate. N-Formimino-L-glutamate + H2O <=> L-Glutamate + Formamide (R02285, EC 3.5.3.8). Catalysed by formiminoglutamase: AYJ58_04960.

Modules complete in this genome:
- Histidine biosynthesis, PRPP => histidine (M00026)
